B_longum_NCC2705 (cumbof/muODE): L-glutamine degradation I
Organism: an organism or community that the file does not name
4 reactions and 2 genes.

- H2O + L-Glutamine → L-Glutamate + NH3 in the cytosol. L-Glutamine amidohydrolase (EC 3.5.1.38, 3.5.1.2), encoded by NC_004307_2_139.
- H2O + L-Asparagine → NH3 + L-Aspartate in the cytosol. L-Asparagine amidohydrolase (EC 3.5.1.38, 3.5.1.2), encoded by NC_004307_2_139.
- L-Aspartate → NH3 + Fumarate in the cytosol. L-Aspartate ammonia-lyase (EC 3.5.1.38, 3.5.1.2), encoded by NC_004307_2_139 or NC_004307_2_1061.
- H2O + D-Glutamine → NH3 + D-Glutamate in the cytosol. D-Glutamine amidohydrolase (EC 3.5.1.38, 3.5.1.2), encoded by NC_004307_2_139.

Genes: NC_004307_2_139, NC_004307_2_1061